# Amino sugar and nucleotide sugar metabolism - Pseudomonas sp. TCU-HL1
KEGG pathway pset00520
Organism: Pseudomonas sp. TCU-HL1 (Prokaryotes > Bacteria > other Gammaproteobacteria > Pseudomonas)
Projected from a reference pathway through KEGG orthologs, so not all of it need apply to this organism.
Class: Metabolism > Glycan biosynthesis and metabolism

UDP-MurNAc biosynthesis, Fru-6P => UDP-MurNAc (module M00995, complete in this genome)
(1) D-Fructose 6-phosphate => D-Glucosamine 6-phosphate. L-Glutamine + D-Fructose 6-phosphate <=> L-Glutamate + D-Glucosamine 6-phosphate (R00768, EC 2.6.1.16). Catalysed by glutamine---fructose-6-phosphate transaminase (isomerizing): THL1_5730.
(2) D-Glucosamine 6-phosphate <=> alpha-D-Glucosamine 1-phosphate. alpha-D-Glucosamine 1-phosphate <=> D-Glucosamine 6-phosphate (R02060, EC 5.4.2.10). Catalysed by phosphoglucosamine mutase: THL1_4924.
(3) alpha-D-Glucosamine 1-phosphate => N-Acetyl-alpha-D-glucosamine 1-phosphate. Acetyl-CoA + alpha-D-Glucosamine 1-phosphate <=> CoA + N-Acetyl-alpha-D-glucosamine 1-phosphate (R05332, EC 2.3.1.157). Catalysed by bifunctional UDP-N-acetylglucosamine pyrophosphorylase / glucosamine-1-phosphate N-acetyltransferase: THL1_5732.
(4) N-Acetyl-alpha-D-glucosamine 1-phosphate => UDP-N-acetyl-alpha-D-glucosamine. UTP + N-Acetyl-alpha-D-glucosamine 1-phosphate <=> Diphosphate + UDP-N-acetyl-alpha-D-glucosamine (R00416, EC 2.7.7.23). Catalysed by bifunctional UDP-N-acetylglucosamine pyrophosphorylase / glucosamine-1-phosphate N-acetyltransferase: THL1_5732.
(5) UDP-N-acetyl-alpha-D-glucosamine => UDP-N-acetyl-3-(1-carboxyvinyl)-D-glucosamine. Phosphoenolpyruvate + UDP-N-acetyl-alpha-D-glucosamine <=> UDP-N-acetyl-3-(1-carboxyvinyl)-D-glucosamine + Orthophosphate (R00660, EC 2.5.1.7). Catalysed by UDP-N-acetylglucosamine 1-carboxyvinyltransferase: THL1_1085.
(6) UDP-N-acetyl-3-(1-carboxyvinyl)-D-glucosamine => UDP-N-acetylmuramate. UDP-N-acetylmuramate + NAD+ <=> UDP-N-acetyl-3-(1-carboxyvinyl)-D-glucosamine + NADH + H+ (R03191, EC 1.3.1.98). Catalysed by UDP-N-acetylmuramate dehydrogenase: THL1_2164, THL1_801. Alternatively: UDP-N-acetylmuramate + NADP+ <=> UDP-N-acetyl-3-(1-carboxyvinyl)-D-glucosamine + NADPH + H+ (R03192, EC 1.3.1.98). Catalysed by UDP-N-acetylmuramate dehydrogenase: THL1_2164, THL1_801.

UDP-MurNAc biosynthesis, anhMurNAc => UDP-MurNAc (module M00996, complete in this genome)
(1) 1,6-Anhydro-N-acetyl-beta-muramate => N-Acetylmuramic acid 6-phosphate. ATP + 1,6-Anhydro-N-acetyl-beta-muramate + H2O <=> ADP + N-Acetylmuramic acid 6-phosphate (R12755, EC 2.7.1.170). Catalysed by anhydro-N-acetylmuramic acid kinase: THL1_683.
(2) N-Acetylmuramic acid 6-phosphate => N-Acetylmuramate. N-Acetylmuramic acid 6-phosphate + H2O <=> N-Acetylmuramate + Orthophosphate (R11785, EC 3.1.3.105). Catalysed by N-acetyl-D-muramate 6-phosphate phosphatase: THL1_3888.
(3) N-Acetylmuramate => N-Acetylmuramic acid alpha-1-phosphate. N-Acetylmuramate + ATP <=> N-Acetylmuramic acid alpha-1-phosphate + ADP (R11024, EC 2.7.1.221). Catalysed by N-acetylmuramate 1-kinase: THL1_522.
(4) N-Acetylmuramic acid alpha-1-phosphate => UDP-N-acetylmuramate. N-Acetylmuramic acid alpha-1-phosphate + UTP <=> UDP-N-acetylmuramate + Diphosphate (R11025, EC 2.7.7.99). Catalysed by N-acetyl-alpha-D-muramate 1-phosphate uridylyltransferase: THL1_523.

UDP-Glc biosynthesis, Glc => UDP-Glc (module M00549, complete in this genome)
(1) alpha-D-Glucose => alpha-D-Glucose 6-phosphate. ATP + alpha-D-Glucose <=> ADP + alpha-D-Glucose 6-phosphate (R01786, EC 2.7.1.2). Catalysed by glucokinase: THL1_1520.
(2) alpha-D-Glucose 6-phosphate <=> D-Glucose 1-phosphate. D-Glucose 1-phosphate <=> alpha-D-Glucose 6-phosphate (R00959, EC 5.4.2.2). Catalysed by phosphomannomutase / phosphoglucomutase: THL1_5616.
(3) D-Glucose 1-phosphate <=> UDP-glucose. UTP + D-Glucose 1-phosphate <=> Diphosphate + UDP-glucose (R00289, EC 2.7.7.9). Catalysed by UTP--glucose-1-phosphate uridylyltransferase: THL1_2503.

GDP-Man biosynthesis, Fru-6P => GDP-Man (module M01000, complete in this genome)
(1) D-Fructose 6-phosphate <=> D-Mannose 6-phosphate. D-Mannose 6-phosphate <=> D-Fructose 6-phosphate (R00772, EC 5.3.1.8). Catalysed by mannose-1-phosphate guanylyltransferase / mannose-6-phosphate isomerase: THL1_1257, THL1_3796.
(2) D-Mannose 6-phosphate <=> D-Mannose 1-phosphate (R01818, EC 5.4.2.8). Catalysed by phosphomannomutase / phosphoglucomutase: THL1_5616.
(3) D-Mannose 1-phosphate <=> GDP-mannose. GTP + D-Mannose 1-phosphate <=> Diphosphate + GDP-mannose (R00885, EC 2.7.7.13). Catalysed by mannose-1-phosphate guanylyltransferase / mannose-6-phosphate isomerase: THL1_1257, THL1_3796.

UDP-GlcA/GalA biosynthesis, UDP-Glc => UDP-GlcA => UDP-GalA (module M00999, complete in this genome)
(1) UDP-glucose => UDP-glucuronate. UDP-glucose + H2O + 2 NAD+ <=> UDP-glucuronate + 2 NADH + 2 H+ (R00286, EC 1.1.1.22). Catalysed by UDPglucose 6-dehydrogenase: THL1_2393, THL1_2502.
(2) UDP-glucuronate <=> UDP-D-galacturonate (R01385, EC 5.1.3.6). Catalysed by UDP-glucuronate 4-epimerase: THL1_2392.

Further reactions
* UDP-glucose <=> UDP-alpha-D-galactose (R00291, EC 5.1.3.2). Catalysed by UDP-glucose 4-epimerase: THL1_757.
* UDP-N-acetyl-alpha-D-glucosamine <=> UDP-N-acetyl-D-mannosamine (R00420, EC 5.1.3.14). Catalysed by UDP-N-acetylglucosamine 2-epimerase (non-hydrolysing): THL1_804.
* N-Acetyl-D-glucosamine => N-Acetyl-alpha-D-glucosamine 1-phosphate. N-Acetyl-D-glucosamine + ATP <=> N-Acetyl-alpha-D-glucosamine 1-phosphate + ADP (R08968, EC 2.7.1.162, 2.7.1.-). Catalysed by N-acetylmuramate 1-kinase: THL1_522.
* Chitobiose => N-Acetyl-D-glucosamine. Chitobiose + H2O <=> 2 N-Acetyl-D-glucosamine (R00022, EC 3.2.1.52). Catalysed by beta-N-acetylhexosaminidase: THL1_2135.
* alpha-D-Glucose 6-phosphate <=> beta-D-Fructose 6-phosphate (R02740, EC 5.3.1.9). Catalysed by glucose-6-phosphate isomerase: THL1_4905.
* alpha-D-Glucose 6-phosphate <=> D-Fructose 6-phosphate (R13199, EC 5.3.1.9). Catalysed by glucose-6-phosphate isomerase: THL1_4905.
* D-Glucose 1-phosphate => dTDP-glucose. dTTP + D-Glucose 1-phosphate <=> Diphosphate + dTDP-glucose (R02328, EC 2.7.7.24). Catalysed by glucose-1-phosphate thymidylyltransferase: THL1_5440, THL1_616.
* GDP-mannose => GDP-D-mannuronate. GDP-mannose + H2O + 2 NAD+ <=> GDP-D-mannuronate + 2 NADH + 2 H+ (R00880, EC 1.1.1.132). Catalysed by GDP-mannose 6-dehydrogenase: THL1_1268, THL1_3804.

Compounds on the reference map, across all species
UDP-glucose; D-Glucose; UDP-N-acetyl-alpha-D-glucosamine; UDP-alpha-D-galactose; D-Fructose 6-phosphate; D-Fructose; GDP-mannose; D-Glucose 1-phosphate; N-Acetyl-D-glucosamine; D-Mannose; UDP-glucuronate; D-Xylose; UDP-D-xylose; D-Glucuronate; UDP-N-acetyl-D-galactosamine; D-Arabinose; L-Arabinose; alpha-D-Glucose; D-Mannose 6-phosphate; GDP-L-fucose; D-Glucosamine; D-Galacturonate; D-Glucosamine 6-phosphate; N-Acetyl-D-glucosamine 6-phosphate; GDP-glucose; alpha-D-Galactose 1-phosphate; Chitin; ADP-glucose; CDP-glucose; UDP-D-galacturonate; D-Mannose 1-phosphate; N-Acetyl-D-mannosamine; alpha-D-Glucose 6-phosphate; Pectin; Chitosan; dTDP-glucose; UDP-L-arabinose; GDP-D-mannuronate; alpha-D-Galactose; L-Fucose; UDP-N-acetylmuramate; N-Acetyl-D-galactosamine; UDP-N-acetyl-D-mannosamine; UDP-apiose; Chitobiose; D-Galactosamine; GDP-L-galactose; 1,4-beta-D-Xylan; Arabinan; N-Acetylmuramate; L-Fucose 1-phosphate; UDP-alpha-D-galactofuranose; alpha-D-Xylose 1-phosphate; beta-L-Arabinose 1-phosphate; 1-Phospho-alpha-D-galacturonate; N-Acetyl-D-mannosamine 6-phosphate; N-Acetyl-alpha-D-glucosamine 1-phosphate; UDP-N-acetyl-3-(1-carboxyvinyl)-D-glucosamine; D-Glucuronate 1-phosphate; D-Glucosaminide; alpha-D-Glucosamine 1-phosphate; N-Acetyl-D-galactosamine 6-phosphate; D-Galactosamine 6-phosphate; UDP-6-sulfoquinovose; GDP-L-gulose; alpha-D-Arabinopyranose 1-phosphate; N-Acetylmuramic acid 6-phosphate; GDP-D-arabinopyranose; N-Acetyl-alpha-D-galactosamine 1-phosphate; UDP-L-arabinofuranose; 1,6-Anhydro-N-acetyl-beta-muramate; N-Acetylmuramic acid alpha-1-phosphate; alpha-D-Galactosamine 1-phosphate

Modules complete in this genome
* UDP-Glc biosynthesis, Glc => UDP-Glc (M00549)
* UDP-GlcNAc biosynthesis, prokaryotes, Fru-6P => UDP-GlcNAc (M00909)
* UDP-MurNAc biosynthesis, Fru-6P => UDP-MurNAc (M00995)
* UDP-GlcA/GalA biosynthesis, UDP-Glc => UDP-GlcA => UDP-GalA (M00999)
* UDP-MurNAc biosynthesis, anhMurNAc => UDP-MurNAc (M00996)
* GDP-Man biosynthesis, Fru-6P => GDP-Man (M01000)

Related pathways
* Glycolysis / Gluconeogenesis; Pentose and glucuronate interconversions; Fructose and mannose metabolism; Galactose metabolism; Ascorbate and aldarate metabolism; Starch and sucrose metabolism; Streptomycin biosynthesis; Polyketide sugar unit biosynthesis; Acarbose and validamycin biosynthesis; Lipopolysaccharide biosynthesis; Biosynthesis of various nucleotide sugars; Peptidoglycan biosynthesis
